Lipoic acid metabolism in Bifidobacterium asteroides (strain PRL2011)
Subsystem of Path2Models BMID000000142683, a genome-scale metabolic model of Bifidobacterium asteroides (strain PRL2011). It holds 2 reactions and 1 gene.
The model assigns no subsystems; reactions are grouped by the KEGG pathway of their KEGG reaction, so a group may be only a fragment of its pathway. Arrows are two-way because the pipeline did not curate directions.

- AMP + a [lipoyl-carrier protein] N6-lipoyl-L-lysine ⇌ lipoyl-AMP(1-) + apoprotein in the intracellular. R07771 (EC 2.7.7.63), encoded by BAST_0394.
- H(+) + lipoate + ATP ⇌ diphosphate(3-) + lipoyl-AMP(1-) in the intracellular. ATP:lipoate adenylyltransferase (EC 2.7.7.63), encoded by BAST_0394.